One subsystem of 1263761.3 (emmamglass/Bacterial_Pathogens_GENRE_Database), a genome-scale metabolic model of Mycoplasmoides pneumoniae 39443: 3 reactions and 3 genes.
The model file names no subsystems; reactions are grouped by the subsystem or pathway that their identifiers have in BiGG, VMH, KEGG or MetaCyc, so a group may be only a fragment of its pathway.
Identifiers like mdv:C5Q96_00430 are KEGG genes, often of other species, which seem to stand in for this genome's matching genes.

1. 2-keto-4-methylthiobutyrate transamination, EC 2.6.1.5, 2.6.1.57
   4-methylthio 2-oxobutyrate + L-Glutamate <-> 2-Oxoglutarate + L-Methionine  (cytosol)
   Genes: mdv:C5Q96_00430

2. Methionine Adenosyltransferase, EC 2.5.1.6
   L-Methionine + H2O + ATP -> Phosphate + PPi + S-Adenosyl-L-methionine + H+  (cytosol)
   Genes: mpn:MPN060

3. 3-Mercaptolactate:NAD+ oxidoreductase, EC 1.1.1.27
   3-Mercaptolactate + NAD <-> Mercaptopyruvate + NADH + H+  (cytosol)
   Genes: mpn:MPN674

Genes: mpn:MPN060, mdv:C5Q96_00430, mpn:MPN674

Subsystem: Cysteine and methionine metabolism